One subsystem of SRR9275122.asm1 (Gibbons-Lab/2021_microbiome_course_data), a genome-scale metabolic model of an organism or community that the file does not name: 4 reactions and 3 genes.
The model file names no subsystems; reactions are grouped by the subsystem or pathway that their identifiers have in BiGG, VMH, KEGG or MetaCyc, so a group may be only a fragment of its pathway.

1. Cytochrome-c oxidase (2 protons translocated) periplasm, EC 1.9.3.1
   2 Ferrocytochrome C [cytosol] + 4 H+ [cytosol] + 0.5 O2 [cytosol] → 2 Ferricytochrome c [cytosol] + H2O [cytosol] + 2 H+ [periplasm]
   MetaNetX MNXR138189

2. Cytochrome b Cytochrome c electron transfer
   Ferricytochrome c + Ferrocytochrome c C42H53FeN8O6S2 ⇌ Ferricytochrome b + Ferrocytochrome C  (cytosol)
   Genes: k141_123_10
   MetaNetX MNXR138199

3. Cytochrome b Menaquinone oxidoreductase
   2 Ferricytochrome b [cytosol] + Menaquinol 8 [cytosol] → 2 Ferrocytochrome c C42H53FeN8O6S2 [cytosol] + 2 H+ [periplasm] + Menaquinone 8 [cytosol]
   MetaNetX MNXR97034

4. Menaquinone:FAD oxidoreductase
   FADH2 + Menaquinone 8 → FAD + Menaquinol 8  (cytosol)
   Genes: k141_564_3 or (k141_564_2 and k141_564_3)
   MetaNetX MNXR99213

Subsystem: Energy Metabolism